One subsystem of clustergrams (jdtibochab/sensitivityAnalysis), a genome-scale metabolic model of Saccharomyces cerevisiae S288C: 33 reactions and 25 genes.

1. Amidase, EC 3.5.1.4
   H2O + 4 Guanidinobutanamide -> Ammonium + 4 Guanidinobutanoate  (cytosol)
   Genes: HER2 or AMD2

2. Carbamoyl-phosphate synthase (glutamine-hydrolysing), EC 6.3.5.5
   2 ATP + L-Glutamine + H2O + Bicarbonate -> 2 ADP + Carbamoyl phosphate + L-Glutamate + 2 H+ + Phosphate  (cytosol)
   Genes: (CPA2 and CPA1) or URA2

3. Ornithine carbamoyltransferase, EC 2.1.3.3
   Carbamoyl phosphate + Ornithine -> L-Citrulline + H+ + Phosphate  (cytosol)
   Genes: ARG3

4. Argininosuccinate synthase, EC 6.3.4.5
   L-Aspartate + ATP + L-Citrulline <-> AMP + N(omega)-(L-Arginino)succinate + H+ + Diphosphate  (cytosol)
   Genes: ARG1

5. Argininosuccinate lyase, EC 4.3.2.1
   N(omega)-(L-Arginino)succinate <-> L-Arginine + Fumarate  (cytosol)
   Genes: ARG4

6. Arginase, EC 3.5.3.1
   L-Arginine + H2O -> Ornithine + Urea  (cytosol)
   Genes: CAR1

7. Ornithine Decarboxylase, EC 4.1.1.17
   H+ + Ornithine -> CO2 + Putrescine  (cytosol)
   Genes: SPE1

8. Spermidine synthase, EC 2.5.1.16
   S-Adenosylmethioninamine + Putrescine -> 5-Methylthioadenosine + H+ + Spermidine  (cytosol)
   Genes: SPE3

9. Deoxyhypusine synthase  cytosolicmitochondrial
   H2O [cytosol] + Spermidine [cytosol] + Ubiquinone 6 [mitochondrion] -> 4-Aminobutanal [cytosol] + 1 3 Diaminopropane [cytosol] + Ubiquinol 6 [mitochondrion]
   Genes: DYS1

10. Spermine synthase, EC 2.5.1.16, 2.5.1.22
   S-Adenosylmethioninamine + Spermidine -> 5-Methylthioadenosine + H+ + Spermine  (cytosol)
   Genes: SPE4

11. Ornithine transaminase, EC 2.6.1.13
   2-Oxoglutarate + Ornithine -> L-Glutamate + L-Glutamate 5-semialdehyde  (cytosol)
   Genes: CAR2

12. L-glutamate 5-semialdehyde dehydratase (spontaneous)
   L-Glutamate 5-semialdehyde <-> 1-Pyrroline-5-carboxylate + H+ + H2O  (cytosol)

13. Pyrroline-5-carboxylate reductase, EC 1.5.1.2
   1-Pyrroline-5-carboxylate + 2 H+ + NADPH -> NADP+ + L-Proline  (cytosol)
   Genes: PRO3

14. Glutamate 5-kinase, EC 2.7.2.11
   ATP + L-Glutamate -> ADP + L-Glutamate 5-phosphate  (cytosol)
   Genes: PRO1

15. Glutamate-5-semialdehyde dehydrogenase, EC 1.2.1.41
   L-Glutamate 5-phosphate + H+ + NADPH -> L-Glutamate 5-semialdehyde + NADP+ + Phosphate  (cytosol)
   Genes: PRO2

16. Glutamate 5 semialdehyde dehydrogenase, EC 1.2.1.41
   L-Glutamate 5-phosphate + H+ + NADH -> L-Glutamate 5-semialdehyde + NAD+ + Phosphate  (cytosol)
   Genes: PRO2

17. L erythro 4 Hydroxyglutamate2 oxoglutarate aminotransferase, EC 2.6.1.23
   2-Oxoglutarate + L erythro 4 Hydroxyglutamate -> L-Glutamate + 4 Hydroxy 2 oxoglutarate  (cytosol)
   Genes: AAT2

18. L erythro 4 Hydroxyglutamate2 oxoglutarate aminotransferase  peroxisomal, EC 2.6.1.23
   2-Oxoglutarate + L erythro 4 Hydroxyglutamate -> L-Glutamate + 4 Hydroxy 2 oxoglutarate  (peroxisome)
   Genes: AAT2

19. L glutamate 5 semialdehyde dehydratase  reversible  mitochondrial
   L-Glutamate 5-semialdehyde <-> 1-Pyrroline-5-carboxylate + H+ + H2O  (mitochondrion)

20. L hydroxyproline reductase  NAD, EC 1.5.1.12, 1.5.1.2
   2 H+ + NADH + L 1 Pyrroline 3 hydroxy 5 carboxylate -> NAD+ + Trans 4 Hydroxy L proline  (cytosol)
   Genes: PRO3

21. L hydroxyproline reductase  NADP, EC 1.5.1.12, 1.5.1.2
   2 H+ + NADPH + L 1 Pyrroline 3 hydroxy 5 carboxylate -> NADP+ + Trans 4 Hydroxy L proline  (cytosol)
   Genes: PRO3

22. L hydroxyproline dehydrogenase  NAD   mitochondrial, EC 1.5.1.12, 1.5.1.2
   NAD+ + Trans 4 Hydroxy L proline -> 2 H+ + NADH + L 1 Pyrroline 3 hydroxy 5 carboxylate  (mitochondrion)
   Genes: PUT2

23. L 1 pyrroline 3 hydroxy 5 carboxylate dehydrogenase, EC 1.2.1.88, 1.5.1, 1.5.1.12
   2 H2O + NAD+ + L 1 Pyrroline 3 hydroxy 5 carboxylate -> H+ + NADH + L erythro 4 Hydroxyglutamate  (mitochondrion)
   Genes: PUT2

24. L 4 hydroxyglutamate semialdehyde dehydrogenase  mitochondrial, EC 1.2.1, 1.2.1.88
   H2O + NAD+ + L 4 Hydroxyglutamate semialdehyde <-> 2 H+ + NADH + L erythro 4 Hydroxyglutamate  (mitochondrion)
   Genes: PUT2

25. L erythro 4 Hydroxyglutamate2 oxoglutarate aminotransferase  mitochondrial, EC 2.6.1.23
   2-Oxoglutarate + L erythro 4 Hydroxyglutamate -> L-Glutamate + 4 Hydroxy 2 oxoglutarate  (mitochondrion)
   Genes: AAT1

26. N acteylglutamate synthase  mitochondrial, EC 2.3.1.1
   Acetyl-CoA + L-Glutamate -> N-Acetyl-L-glutamate + CoA + H+  (mitochondrion)
   Genes: ARG7 or ARG2

27. Acetylglutamate kinase  mitochondrial, EC 2.7.2.8
   N-Acetyl-L-glutamate + ATP -> N-Acetyl-L-glutamyl 5-phosphate + ADP  (mitochondrion)
   Genes: ARG56

28. N acetyl g glutamyl phosphate reductase  irreversible  mitochondrial, EC 1.2.1.38
   N-Acetyl-L-glutamyl 5-phosphate + H+ + NADPH -> N-Acetyl-L-glutamate 5-semialdehyde + NADP+ + Phosphate  (mitochondrion)
   Genes: ARG56

29. Acteylornithine transaminase  irreversible  mitochondrial, EC 2.6.1.11
   N-Acetyl-L-glutamate 5-semialdehyde + L-Glutamate -> N2-Acetyl-L-ornithine + 2-Oxoglutarate  (mitochondrion)
   Genes: ARG8

30. Ornithine transacetylase  irreversible  mitochondrial, EC 2.3.1.35
   N2-Acetyl-L-ornithine + L-Glutamate -> N-Acetyl-L-glutamate + Ornithine  (mitochondrion)
   Genes: ARG7

31. L 1 Pyrroline 3 hydroxy 5 carboxylate spontaneous conversion to L 4 Hydroxyglutamate semialdehyde  mitochondrial
   H+ + H2O + L 1 Pyrroline 3 hydroxy 5 carboxylate <-> L 4 Hydroxyglutamate semialdehyde  (mitochondrion)

32. L hydroxyproline dehydrogenase  NADP   mitochondrial, EC 1.5.1.12, 1.5.1.2
   NADP+ + Trans 4 Hydroxy L proline -> 2 H+ + NADPH + L 1 Pyrroline 3 hydroxy 5 carboxylate  (mitochondrion)
   Genes: PUT2

33. Proline oxidase  NAD   mitochondrial, EC 1.5.1.2, 1.5.99.8
   NAD+ + L-Proline -> 1-Pyrroline-5-carboxylate + 2 H+ + NADH  (mitochondrion)
   Genes: PUT1

Genes: PUT2, ARG56, ARG7, ARG2, ARG8, HER2, AMD2, CAR1, ARG4, ARG1, CPA2, CPA1, URA2, DYS1, AAT2, AAT1, PRO2, PRO1, PRO3, ARG3, SPE1, CAR2, PUT1, SPE3, SPE4

Subsystem: Arginine and Proline Metabolism